Brevundimonas-naejangsanensis (paromita98/RECONSTRUCTION-OF-GENOME-SCALE-METABOLIC-MODEL): pentose phosphate pathway (oxidative branch) I
Organism: Brevundimonas naejangsanensis
4 reactions and 1 gene.

- NADP + D-glucose-6-phosphate <-> H+ + NADPH + 6-phospho-D-glucono-1-5-lactone in the cytosol. D-glucose-6-phosphate:NADP+ 1-oxidoreductase (EC 1.1.1.49), encoded by NZ_CP032707_1_1504443_1503025.
- H2O + 6-phospho-D-glucono-1-5-lactone -> H+ + 6-Phospho-D-gluconate in the cytosol. 6-Phospho-D-glucono-1,5-lactone lactonohydrolase (EC 3.1.1.31), no gene assigned.
- NADP + beta-D-Glucose 6-phosphate <-> H+ + NADPH + 6-phospho-D-glucono-1-5-lactone in the cytosol. beta-D-Glucose-6-phosphate:NADP+ 1-oxoreductase (EC 1.1.1.49), encoded by NZ_CP032707_1_1504443_1503025.
- NADP + 6-O-phosphonato-alpha-D-glucopyranose <-> H+ + NADPH + 6-phospho-D-glucono-1-5-lactone in the cytosol. D-glucose-6-phosphate:NADP+ 1-oxidoreductase (EC 1.1.1.49), encoded by NZ_CP032707_1_1504443_1503025.